KBase model GCF_001021935.1: Porphyrin and chlorophyll metabolism
Organism: Xanthomonas translucens pv. undulosa
23 reactions and 15 genes.
The model file names no subsystems; reactions are grouped by the subsystem or pathway that their identifiers have in BiGG, VMH, KEGG or MetaCyc, so a group may be only a fragment of its pathway.

reaction | equation | compartment | EC | gene rule | PMID
Uroporphyrinogen I carboxy-lyase | 4 H+ + UroporphyrinogenI ⇌ 4 CO2 + CoproporphyrinogenI | cytosol | 4.1.1.37 | FD63_RS12920 | -
ATP:cob(I)yrinic acid-a,c-diamide Cobeta-adenosyltransferase | ATP + H+ + Cob(I)yrinate diamide ⇌ Triphosphate + Adenosyl cobyrinate diamide | cytosol | 2.5.1.17 | FD63_RS04930 | -
ATP:cobinamide Cobeta-adenosyltransferase | ATP + H+ + Cobinamide ⇌ Triphosphate + Adenosyl cobinamide | cytosol | 2.5.1.17 | FD63_RS04930 | -
rxn04413 | GTP + Adenosyl cobinamide → GDP + H+ + Adenosyl cobinamide phosphate | cytosol | 2.7.1.156 | - | -
Adenosyl cobinamide phosphate guanyltransferase | GTP + Adenosyl cobinamide phosphate → PPi + H+ + Adenosylcobinamide-GDP | cytosol | 2.7.7.62 | - | -
Adenosylcobalamin 5'-phosphate synthase | alpha-Ribazole + Adenosylcobinamide-GDP → H+ + GMP + Calomide | cytosol | 2.7.8.26 | - | -
5-aminolevulinate hydro-lyase (adding 5-aminolevulinate and cyclizing; porphobilinogen-forming) | 2 5-Aminolevulinate → 2 H2O + H+ + Porphobilinogen | cytosol | 4.2.1.24 | FD63_RS01365 | -
porphobilinogen:(4-[2-carboxyethyl]-3-[carboxymethyl]pyrrol-2-yl)methyltransferase (hydrolysing) | H2O + 4 Porphobilinogen → 4 NH3 + Hydroxymethylbilane | cytosol | 2.5.1.61, 4.3.1.8 | FD63_RS02810 | -
Hydroxymethylbilane hydro-lyase(cyclizing) | Hydroxymethylbilane ⇌ H2O + UroporphyrinogenIII | cytosol | 4.2.1.75 | FD63_RS00980 | -
Uroporphyrinogen-III carboxy-lyase | 4 H+ + UroporphyrinogenIII ⇌ 4 CO2 + CoproporphyrinogenIII | cytosol | 4.1.1.37 | FD63_RS12920 | -
coproporphyrinogen-III:S-adenosyl-L-methionine oxidoreductase(decarboxylating) | 2 S-Adenosyl-L-methionine + CoproporphyrinogenIII ⇌ 2 CO2 + 2 L-Methionine + ProtoporphyrinogenIX + 2 5'-Deoxyadenosine | cytosol | 1.3.98.3, 1.3.99.22 | FD63_RS08865 | -
Coproporphyrinogen:oxygen oxidoreductase(decarboxylating) | O2 + 2 H+ + CoproporphyrinogenIII ⇌ 2 H2O + 2 CO2 + ProtoporphyrinogenIX | cytosol | 1.3.3.3 | FD63_RS18315 | -
Protoporphyrinogen-IX:oxygen oxidoreductase | 3 O2 + 2 ProtoporphyrinogenIX → 6 H2O + 2 Protoporphyrin | cytosol | 1.3.3.4 | - | -
protoheme ferro-lyase (protoporphyrin-forming) | Protoporphyrin + Fe2+ ⇌ Heme + 2 H+ | cytosol | 4.99.1.1 | FD63_RS18805 | -
protoheme IX farnesyltransferase | H2O + Heme + Farnesyldiphosphate ⇌ PPi + H+ + hemeO | cytosol | 2.5.1.- | FD63_RS01970 | -
(S)-4-Amino-5-oxopentanoate 4,5-aminomutase | 5-Aminolevulinate ⇌ L-Glutamate1-semialdehyde | cytosol | 5.4.3.8 | FD63_RS14660 | -
L-glutamate-semialdehyde: NADP+ oxidoreductase(L-glutamyl-tRNA(Glu)-forming) | NADPH + H+ + L-Glutamyl-tRNA-Glu ⇌ NADP + L-Glutamate1-semialdehyde + tRNA-Glu | cytosol | 1.2.1.70 | FD63_RS03510 | -
L-Glutamate:tRNA(Glu) ligase (AMP-forming) | ATP + L-Glutamate + tRNA-Glu → PPi + AMP + H+ + L-Glutamyl-tRNA-Glu | cytosol | 6.1.1.17, 6.1.1.24 | FD63_RS12205 | -
S-Adenosyl-L-methionine:uroporphyrin-III C-methyltransferase | 2 H+ + Siroheme ⇌ Sirohydrochlorin + Fe2+ | cytosol | 4.99.1.4 | FD63_RS14300 and FD63_RS02700 | -
Fe(II):oxygen oxidoreductase | O2 + 4 H+ + 4 Fe2+ ⇌ 2 H2O + 4 fe3 | cytosol | 1.16.3.1 | FD63_RS05025 | -
Nicotinate-nucleotide:dimethylbenzimidazole phospho-D-ribosyltransferase | Nicotinate ribonucleotide + Dimethylbenzimidazole → H+ + Niacin + alpha-Ribazole 5'-phosphate | cytosol | 2.4.2.21 | - | -
alpha-ribazole 5-phosphate phosphatase | H2O + alpha-Ribazole 5'-phosphate → Phosphate + alpha-Ribazole | cytosol | 3.1.3.73 | - | -
S-Adenosyl-L-methionine:uroporphyrin-III C-methyltransferase | NAD + Precorrin 2 → NADH + 2 H+ + Sirohydrochlorin | cytosol | 1.3.1.76 | - | -

Genes: FD63_RS12920, FD63_RS02810, FD63_RS00980, FD63_RS04930, FD63_RS12205, FD63_RS01365, FD63_RS14660, FD63_RS08865, FD63_RS01970, FD63_RS18315, FD63_RS05025, FD63_RS14300, FD63_RS02700, FD63_RS03510, FD63_RS18805